One subsystem of Result_A_niger_iMA871 (ankueken/SCC), a genome-scale metabolic model of an organism or community that the file does not name: 4 reactions and 4 genes.

1. Argininosuccinate lyase
   Argininosuccinate <=> Fumarate + L-Arginine
   Genes: g51912

2. Arginase
   H2O + L-Arginine => L-Ornithine + Urea
   Genes: g41557

3. Ornithine carbamoyltransferase (argB)
   L-Ornithine + Carbamoyl phosphate => Orthophosphate + L-Citrulline

4. Argininosuccinate synthase
   L-Aspartate + L-Citrulline + ATP <=> Argininosuccinate + AMP + Pyrophosphate
   Genes: g43683 or g40489

Genes: g51912, g41557, g43683, g40489

Subsystem: Urea cycle